ecHuman-basic (HanhanXioyoge/ECOMAP): Reactions with no subsystem (part 15 of 42)
Organism: Homo sapiens
8150 reactions and 2328 genes.

2629. MAR05167
   315 ATP + 5 glycyl-tRNA(gly) + 316 H2O + 8 L-alanyl-tRNA(ala) + 3 L-asparaginyl-tRNA(asn) + 7 L-aspartyl-tRNA(asp) + 5 L-cysteinyl-tRNA(cys) + 5 L-glutaminyl-tRNA(gln) + 10 L-glutamyl-tRNA(glu) + L-histidyl-tRNA(his) + 4 L-isoleucyl-tRNA(ile) + 6 L-leucyl-tRNA(leu) + 12 L-lysyl-tRNA(lys) + 3 L-methionyl-tRNA(met) + 9 L-phenylalanyl-tRNA(phe) + 3 L-prolyl-tRNA(pro) + 7 L-seryl-tRNA(ser) + 4 L-threonyl-tRNA(thr) + L-tryptophanyl-tRNA(trp) + L-tyrosyl-tRNA(tyr) + 11 L-valyl-tRNA(val) => 315 ADP + 415 H+ + 315 Pi + thioredoxin + 8 tRNA(ala) + 3 tRNA(asn) + 7 tRNA(asp) + 5 tRNA(cys) + 5 tRNA(gln) + 10 tRNA(glu) + 5 tRNA(gly) + tRNA(his) + 4 tRNA(ile) + 6 tRNA(leu) + 12 tRNA(lys) + 3 tRNA(met) + 9 tRNA(phe) + 3 tRNA(pro) + 7 tRNA(ser) + 4 tRNA(thr) + tRNA(trp) + tRNA(tyr) + 11 tRNA(val)  (cytosol)

2630. 2'-deoxyadenosine 5'-triphosphate:oxydized-thioredoxin 2'-oxidoreductase (MAR04611), EC 1.17.4.1
   ATP + thioredoxin => dATP + H2O + oxidized thioredoxin  (cytosol)
   Genes: FBXO48 and RRM2 and RRM1 and RRM2B

2631. (reversible) (MAR08469_REV), EC 2.7.4.14
   CMP + dATP => CDP + dADP  (cytosol)
   Genes: CMPK1

2632. MAR08471, EC 2.7.4.14
   CDP + dCDP => CMP + dCTP  (cytosol)
   Genes: CMPK1

2633. (reversible) (MAR08471_REV), EC 2.7.4.14
   CMP + dCTP => CDP + dCDP  (cytosol)
   Genes: CMPK1

2634. NADPH:oxidized-thioredoxin oxidoreductase (MAR03931), EC 1.8.1.9
   H+ + NADPH + oxidized thioredoxin => NADP+ + thioredoxin  (cytosol)
   Genes: TXNRD3 or TXNRD1

2635. 2'-deoxyadenosine 5'-diphosphate:oxidized-thioredoxin 2'-oxidoreductase (MAR04612), EC 1.17.4.1
   ADP + thioredoxin => dADP + H2O + oxidized thioredoxin  (cytosol)
   Genes: FBXO48 and RRM2 and RRM1 and RRM2B

2636. peptide-L-methionine:thioredoxin-disulfide S-oxidoreductase [L-methionine (S)-S-oxide-forming] (MAR09544), EC 1.8.4.11
   H2O + oxidized thioredoxin + peptide-L-methionine => peptide-L-methionine-(S)-S-oxide + thioredoxin  (cytosol)
   Genes: MSRA

2637. peptide-L-methionine:thioredoxin-disulfide S-oxidoreductase [L-methionine (S)-S-oxide-forming] (reversible) (MAR09544_REV), EC 1.8.4.11
   peptide-L-methionine-(S)-S-oxide + thioredoxin => H2O + oxidized thioredoxin + peptide-L-methionine  (cytosol)
   Genes: MSRA

2638. 2'-deoxyguanosine 5'-triphosphate:oxydized-thioredoxin 2'-oxidoreductase (MAR04614), EC 1.17.4.1
   GTP + thioredoxin => dGTP + H2O + oxidized thioredoxin  (cytosol)
   Genes: FBXO48 and RRM2 and RRM1 and RRM2B

2639. 2'-deoxyguanosine 5'-diphosphate:oxidized-thioredoxin 2'-oxidoreductase (MAR04615), EC 1.17.4.1
   GDP + thioredoxin => dGDP + H2O + oxidized thioredoxin  (cytosol)
   Genes: FBXO48 and RRM2 and RRM1 and RRM2B

2640. 2'-deoxyuridine 5'-triphosphate:oxydized-thioredoxin 2'-oxidoreductase (MAR04618), EC 1.17.4.1
   thioredoxin + UTP => dUTP + H2O + oxidized thioredoxin  (cytosol)
   Genes: FBXO48 and RRM2 and RRM1 and RRM2B

2641. DUTP Diphosphatase (MAR11398)
   dUTP + H2O => dUMP + H+ + PPi  (cytosol)

2642. 2'-deoxyuridine 5'-diphosphate:oxidized-thioredoxin 2'-oxidoreductase (MAR04621), EC 1.17.4.1
   thioredoxin + UDP => dUDP + H2O + oxidized thioredoxin  (cytosol)
   Genes: FBXO48 and RRM2 and RRM1 and RRM2B

2643. adenosine 3',5'-bisphosphate,sulfite:oxidized-thioredoxin oxidoreductase (3'-phosphoadenosine-5'-phosphosulfate -forming) (MAR05381)
   PAPS + thioredoxin => 2 H+ + oxidized thioredoxin + PAP + sulfite  (cytosol)
   Genes: SULT1A3

2644. 3-mercaptopyruvate:sulfide sulfurtransferase (MAR06515), EC 2.8.1.2
   mercaptopyruvate + sulfite => pyruvate + thiosulfate  (cytosol)
   Genes: MPST or TST

2645. MAR09817
   104 ATP + 208 H2O + thioredoxin => 104 ADP + 8 alanine + 3 asparagine + 7 aspartate + 5 cysteine + 10 glutamate + 5 glutamine + 5 glycine + 109 H+ + histidine + 4 isoleucine + 6 leucine + 12 lysine + 3 methionine + 9 phenylalanine + 104 Pi + 3 proline + 7 serine + 4 threonine + tryptophan + tyrosine + 11 valine  (cytosol)

2646. L-Leucine:2-oxoglutarate aminotransferase (MAR06923), EC 2.6.1.42, 2.6.1.6
   AKG + leucine => 4-methyl-2-oxopentanoate + glutamate  (cytosol)
   Genes: BCAT1

2647. MAR06924, EC 1.13.11.-
   4-methyl-2-oxopentanoate + O2 => beta-hydroxy-beta-methylbutyrate + CO2  (cytosol)
   Genes: ALOXE3 or ALOX12B or IDO2

2648. MAR06925, EC 1.1.1.-
   4-methyl-2-oxopentanoate + H+ + NADH => alpha-hydroxyisocaproic acid + NAD+  (cytosol)
   Genes: HSD17B14 or HSD3B7 or DHRS2 or HTATIP2 or RDH10 or MDH1B or RDH12 or CBR4 or CTBP1 or RDH13 or BDH2 or HSD11B1L or SDR9C7 or SDR16C5 or HSD11B2 or SDR42E2 or SDR42E1 or WWOX or AKR1C1 or ADH5 or AKR1B10 or HSD17B11 or AKR1C4 or HSD17B8 or AKR1B15 or RDH14

2649. (reversible) (MAR06925_REV), EC 1.1.1.-
   alpha-hydroxyisocaproic acid + NAD+ => 4-methyl-2-oxopentanoate + H+ + NADH  (cytosol)
   Genes: HSD17B14 or HSD3B7 or DHRS2 or HTATIP2 or RDH10 or MDH1B or RDH12 or CBR4 or CTBP1 or RDH13 or BDH2 or HSD11B1L or SDR9C7 or SDR16C5 or HSD11B2 or SDR42E2 or SDR42E1 or WWOX or AKR1C1 or ADH5 or AKR1B10 or HSD17B11 or AKR1C4 or HSD17B8 or AKR1B15 or RDH14

2650. Hydrolysis of Leucylleucine (reversible) (MAR07149_REV)
   2 leucine => H2O + Leucylleucine  (cytosol)
   Genes: LAP3

2651. Hydrolysis of Leucylleucine (MAR07149)
   H2O + Leucylleucine => 2 leucine  (cytosol)
   Genes: LAP3

2652. Metabolism (Formation/Degradation) of LeuLeuTrp (reversible) (MAR11091_REV)
   2 leucine + tryptophan => 2 H2O + Leucyl-Leucyl-Tryptophan  (cytosol)

2653. Metabolism (Formation/Degradation) of LeuLeuTrp (MAR11091)
   2 H2O + Leucyl-Leucyl-Tryptophan => 2 leucine + tryptophan  (cytosol)

2654. Metabolism (Formation/Degradation) of LeuPro (reversible) (MAR11092_REV)
   leucine + proline => H2O + Leucyl-Proline  (cytosol)

2655. Metabolism (Formation/Degradation) of LeuPro (MAR11092)
   H2O + Leucyl-Proline => leucine + proline  (cytosol)

2656. Metabolism (Formation/Degradation) of LeuSerTrp (reversible) (MAR11094_REV)
   leucine + serine + tryptophan => 2 H2O + Leucyl-Seryl-Tryptophan  (cytosol)

2657. Metabolism (Formation/Degradation) of LeuSerTrp (MAR11094)
   2 H2O + Leucyl-Seryl-Tryptophan => leucine + serine + tryptophan  (cytosol)

2658. Metabolism (Formation/Degradation) of LeuTrp (reversible) (MAR11095_REV)
   leucine + tryptophan => H2O + Leucyl-Tryptophan  (cytosol)

2659. Metabolism (Formation/Degradation) of LeuTrp (MAR11095)
   H2O + Leucyl-Tryptophan => leucine + tryptophan  (cytosol)

2660. Metabolism (Formation/Degradation) of LeuTyrTyr (reversible) (MAR11097_REV)
   leucine + 2 tyrosine => 2 H2O + Leucyl-Tyrosyl-Tyrosine  (cytosol)

2661. Metabolism (Formation/Degradation) of LeuTyrTyr (MAR11097)
   2 H2O + Leucyl-Tyrosyl-Tyrosine => leucine + 2 tyrosine  (cytosol)

2662. Metabolism (Formation/Degradation) of LeuVal (reversible) (MAR11098_REV)
   leucine + valine => H2O + Leucyl-Valine  (cytosol)

2663. Metabolism (Formation/Degradation) of LeuVal (MAR11098)
   H2O + Leucyl-Valine => leucine + valine  (cytosol)

2664. Metabolism (Formation/Degradation) of PheLeu (reversible) (MAR11120_REV)
   leucine + phenylalanine => H2O + Phenylalanyl-Leucine  (cytosol)

2665. Metabolism (Formation/Degradation) of PheLeu (MAR11120)
   H2O + Phenylalanyl-Leucine => leucine + phenylalanine  (cytosol)

2666. Metabolism (Formation/Degradation) of PheTrpLeu (reversible) (MAR11131_REV)
   leucine + phenylalanine + tryptophan => 2 H2O + Phenylalanyl-Tryptophanyl-Leucine  (cytosol)

2667. Metabolism (Formation/Degradation) of PheTrpLeu (MAR11131)
   2 H2O + Phenylalanyl-Tryptophanyl-Leucine => leucine + phenylalanine + tryptophan  (cytosol)

2668. Metabolism (Formation/Degradation) of TrpLeuVal (reversible) (MAR11183_REV)
   leucine + tryptophan + valine => 2 H2O + Tryptophanyl-Leucyl-Valine  (cytosol)

2669. Metabolism (Formation/Degradation) of TrpLeuVal (MAR11183)
   2 H2O + Tryptophanyl-Leucyl-Valine => leucine + tryptophan + valine  (cytosol)

2670. Metabolism (Formation/Degradation) of TrpProLeu (reversible) (MAR11189_REV)
   leucine + proline + tryptophan => 2 H2O + Tryptophanyl-Prolyl-Leucine  (cytosol)

2671. Metabolism (Formation/Degradation) of TrpProLeu (MAR11189)
   2 H2O + Tryptophanyl-Prolyl-Leucine => leucine + proline + tryptophan  (cytosol)

2672. Metabolism (Formation/Degradation) of ValLeuPhe (reversible) (MAR11214_REV)
   leucine + phenylalanine + valine => 2 H2O + Valyl-Leucyl-Phenylalanine  (cytosol)

2673. Metabolism (Formation/Degradation) of ValLeuPhe (MAR11214)
   2 H2O + Valyl-Leucyl-Phenylalanine => leucine + phenylalanine + valine  (cytosol)

2674. L-phenylalanine carboxy-lyase (phenylethylamine-forming) (MAR04681), EC 4.1.1.28
   H+ + phenylalanine => CO2 + phenethylamine  (cytosol)
   Genes: DDC

2675. Phenethylamine:oxygen oxidoreductase (deaminating) (MAR04682), EC 1.4.3.4, 1.4.3.21
   H2O + O2 + phenethylamine => H+ + H2O2 + NH3 + phenylacetaldehyde  (cytosol)
   Genes: AOC1 or MAOB or AOC3 or AOC2 or MAOA

2676. Phenylacetaldehyde:NAD+ oxidoreductase (MAR04683), EC 1.2.1.5, 1.2.1.39
   H2O + NAD+ + phenylacetaldehyde => 2 H+ + NADH + phenylacetate  (cytosol)
   Genes: ALDH3B1 or ALDH3A1 or ALDH3B2 or ALDH1A3

2677. Aldehyde:NADP+ oxidoreductase (MAR04686), EC 1.2.1.5
   2 H+ + NADPH + phenylacetate => H2O + NADP+ + phenylacetaldehyde  (cytosol)
   Genes: ALDH3B1 or ALDH3A1 or ALDH3B2 or ALDH1A3

2678. Aldehyde:NADP+ oxidoreductase (reversible) (MAR04686_REV), EC 1.2.1.5
   H2O + NADP+ + phenylacetaldehyde => 2 H+ + NADPH + phenylacetate  (cytosol)
   Genes: ALDH3B1 or ALDH3A1 or ALDH3B2 or ALDH1A3

2679. Phenylacetate:CoA ligase (MAR08794)
   ATP + CoA + phenylacetate => AMP + phenylacetyl-CoA + PPi  (cytosol)

2680. Formation of Tyraminium (MAR11224)
   H+ + NADPH + O2 + phenethylamine => H2O + NADP+ + tyramine  (cytosol)

2681. S-Adenosyl-L-methionine:tyramine N-methyltransferase (MAR06788), EC 2.1.1.49, 2.1.1.6
   SAM + tyramine => H+ + N-methyltyramine + SAH  (cytosol)
   Genes: COMT or LRRC51 or INMT

2682. MAR06802, EC 2.1.1.-
   N-methyltyramine + SAM => H+ + hordenine + SAH  (cytosol)

2683. MAR06803, EC 1.14.18.1
   hordenine + O2 => H2O + N,N-dimethyldopaminequinone  (cytosol)
   Genes: TYR

2684. (reversible) (MAR06806_REV)
   N,N-dimethyldopaminequinone => 2 H+ + N,N-dimethylindoliumolate  (cytosol)

2685. MAR06806
   2 H+ + N,N-dimethylindoliumolate => N,N-dimethyldopaminequinone  (cytosol)

2686. tyramine:oxygen oxidoreductase(deaminating)(flavin-containing) (MAR06789), EC 1.4.3.4, 1.4.3.21
   H2O + O2 + tyramine => 4-hydroxyphenylacetaldehyde + H+ + H2O2 + NH3  (cytosol)
   Genes: AOC1 or MAOB or AOC3 or AOC2 or MAOA

2687. 4-hydroxyphenylacetaldehyde:NAD+ oxidoreductase (MAR06790), EC 1.2.1.5
   4-hydroxyphenylacetaldehyde + H2O + NAD+ => 4-hydroxyphenylacetate + 2 H+ + NADH  (cytosol)
   Genes: ALDH3B1 or ALDH3A1 or ALDH3B2 or ALDH1A3

2688. 4-Hydroxyphenylacetaldehyde:NADP+ oxidoreductase (MAR06791), EC 1.2.1.5
   4-hydroxyphenylacetaldehyde + H2O + NADP+ => 4-hydroxyphenylacetate + 2 H+ + NADPH  (cytosol)
   Genes: ALDH3B1 or ALDH3A1 or ALDH3B2 or ALDH1A3

2689. MAR08535, EC 2.8.2.1
   PAPS + tyramine => H+ + PAP + tyramine-O-sulfate  (cytosol)
   Genes: SULT1A1 or SULT1A2 or SULT1A4 or SULT1A3

2690. Formation of Dopamine (MAR11225)
   H+ + NADPH + O2 + tyramine => dopamine + H2O + NADP+  (cytosol)

2691. L-Phenylalanine:tRNA(Ala) ligase (AMP-forming) (MAR05145), EC 6.1.1.20
   ATP + phenylalanine + tRNA(phe) => AMP + L-phenylalanyl-tRNA(phe) + PPi  (cytosol)
   Genes: FARSB and FARSA

2692. MAR05168
   498 ATP + 10 glycyl-tRNA(gly) + 499 H2O + 11 L-alanyl-tRNA(ala) + 9 L-arginyl-tRNA(arg) + 4 L-asparaginyl-tRNA(asn) + 12 L-aspartyl-tRNA(asp) + 3 L-cysteinyl-tRNA(cys) + 10 L-glutaminyl-tRNA(gln) + 6 L-glutamyl-tRNA(glu) + 3 L-histidyl-tRNA(his) + 9 L-isoleucyl-tRNA(ile) + 15 L-leucyl-tRNA(leu) + 11 L-lysyl-tRNA(lys) + 4 L-methionyl-tRNA(met) + 6 L-phenylalanyl-tRNA(phe) + 12 L-prolyl-tRNA(pro) + 8 L-seryl-tRNA(ser) + 12 L-threonyl-tRNA(thr) + 2 L-tryptophanyl-tRNA(trp) + 2 L-tyrosyl-tRNA(tyr) + 17 L-valyl-tRNA(val) => 498 ADP + 666 H+ + mitothioredoxin + 498 Pi + 11 tRNA(ala) + 9 tRNA(arg) + 4 tRNA(asn) + 12 tRNA(asp) + 3 tRNA(cys) + 10 tRNA(gln) + 6 tRNA(glu) + 10 tRNA(gly) + 3 tRNA(his) + 9 tRNA(ile) + 15 tRNA(leu) + 11 tRNA(lys) + 4 tRNA(met) + 6 tRNA(phe) + 12 tRNA(pro) + 8 tRNA(ser) + 12 tRNA(thr) + 2 tRNA(trp) + 2 tRNA(tyr) + 17 tRNA(val)  (cytosol)

2693. MAR09818
   165 ATP + 330 H2O + mitothioredoxin => 165 ADP + 11 alanine + 9 arginine + 4 asparagine + 12 aspartate + 3 cysteine + 6 glutamate + 10 glutamine + 10 glycine + 163 H+ + 3 histidine + 9 isoleucine + 15 leucine + 11 lysine + 4 methionine + 6 phenylalanine + 165 Pi + 12 proline + 8 serine + 12 threonine + 2 tryptophan + 2 tyrosine + 17 valine  (cytosol)

2694. Metabolism (Formation/Degradation) of LysLysLys (reversible) (MAR11103_REV)
   3 lysine => 2 H2O + Lysyl-Lysyl-Lysine  (cytosol)

2695. Metabolism (Formation/Degradation) of LysLysLys (MAR11103)
   2 H2O + Lysyl-Lysyl-Lysine => 3 lysine  (cytosol)

2696. Metabolism (Formation/Degradation) of LysValPhe (reversible) (MAR11107_REV)
   lysine + phenylalanine + valine => 2 H2O + Lysyl-Valyl-Phenylalanine  (cytosol)

2697. Metabolism (Formation/Degradation) of LysValPhe (MAR11107)
   2 H2O + Lysyl-Valyl-Phenylalanine => lysine + phenylalanine + valine  (cytosol)

2698. Metabolism (Formation/Degradation) of LysValTrp (reversible) (MAR11108_REV)
   lysine + tryptophan + valine => 2 H2O + Lysyl-Valyl-Tryptophan  (cytosol)

2699. Metabolism (Formation/Degradation) of LysValTrp (MAR11108)
   2 H2O + Lysyl-Valyl-Tryptophan => lysine + tryptophan + valine  (cytosol)

2700. Metabolism (Formation/Degradation) of PheLysPro (reversible) (MAR11124_REV)
   lysine + phenylalanine + proline => 2 H2O + Phenylalanyl-Lysyl-Proline  (cytosol)

2701. Metabolism (Formation/Degradation) of PheLysPro (MAR11124)
   2 H2O + Phenylalanyl-Lysyl-Proline => lysine + phenylalanine + proline  (cytosol)

2702. Metabolism (Formation/Degradation) of PheThrLys (reversible) (MAR11130_REV)
   lysine + phenylalanine + threonine => 2 H2O + Phenylalanyl-Threonyl-Lysine  (cytosol)

2703. Metabolism (Formation/Degradation) of PheThrLys (MAR11130)
   2 H2O + Phenylalanyl-Threonyl-Lysine => lysine + phenylalanine + threonine  (cytosol)

2704. Metabolism (Formation/Degradation) of PheTyrLys (reversible) (MAR11134_REV)
   lysine + phenylalanine + tyrosine => 2 H2O + Phenylalanyl-Tyrosinyl-Lysine  (cytosol)

2705. Metabolism (Formation/Degradation) of PheTyrLys (MAR11134)
   2 H2O + Phenylalanyl-Tyrosinyl-Lysine => lysine + phenylalanine + tyrosine  (cytosol)

2706. Metabolism (Formation/Degradation) of ProLysPro (reversible) (MAR11144_REV)
   lysine + 2 proline => 2 H2O + Prolyl-Lysyl-Proline  (cytosol)

2707. Metabolism (Formation/Degradation) of ProLysPro (MAR11144)
   2 H2O + Prolyl-Lysyl-Proline => lysine + 2 proline  (cytosol)

2708. Metabolism (Formation/Degradation) of ProTrpLys (reversible) (MAR11148_REV)
   lysine + proline + tryptophan => 2 H2O + Prolyl-Tryptophanyl-Lysine  (cytosol)

2709. Metabolism (Formation/Degradation) of ProTrpLys (MAR11148)
   2 H2O + Prolyl-Tryptophanyl-Lysine => lysine + proline + tryptophan  (cytosol)

2710. Metabolism (Formation/Degradation) of SerPheLys (reversible) (MAR11156_REV)
   lysine + phenylalanine + serine => 2 H2O + Seryl-Phenylalanyl-Lysine  (cytosol)

2711. Metabolism (Formation/Degradation) of SerPheLys (MAR11156)
   2 H2O + Seryl-Phenylalanyl-Lysine => lysine + phenylalanine + serine  (cytosol)

2712. Metabolism (Formation/Degradation) of TrpLys (reversible) (MAR11184_REV)
   lysine + tryptophan => H2O + Tryptophanyl-Lysine  (cytosol)

2713. Metabolism (Formation/Degradation) of TrpLys (MAR11184)
   H2O + Tryptophanyl-Lysine => lysine + tryptophan  (cytosol)

2714. Metabolism (Formation/Degradation) of ValLysTyr (reversible) (MAR11215_REV)
   lysine + tyrosine + valine => 2 H2O + Valyl-Lysyl-Tyrosine  (cytosol)

2715. Metabolism (Formation/Degradation) of ValLysTyr (MAR11215)
   2 H2O + Valyl-Lysyl-Tyrosine => lysine + tyrosine + valine  (cytosol)

2716. L-Tyrosine:oxygen oxidoreductase (MAR06729), EC 1.14.18.1
   2 H+ + O2 + tyrosine => H2O + L-dopa  (cytosol)
   Genes: TYR

2717. L-Tyrosine:oxygen oxidoreductase (deaminating) (MAR06770), EC 1.4.3.2
   H2O + O2 + tyrosine => 4-hydroxyphenylpyruvate + H+ + H2O2 + NH3  (cytosol)
   Genes: IL4I1

2718. L-tyrosine carboxy-lyase (tyramine-forming) (MAR06787), EC 4.1.1.28
   H+ + tyrosine => CO2 + tyramine  (cytosol)
   Genes: DDC

2719. MAR06793, EC 1.11.1.8
   iodine + tyrosine => 3-iodo-L-tyrosine + H+ + hydroiodic acid  (cytosol)
   Genes: TPO

2720. MAR06794, EC 1.11.1.8
   3-iodo-L-tyrosine + iodine => 3,5-diiodo-L-tyrosine + H+ + hydroiodic acid  (cytosol)
   Genes: TPO

2721. MAR06795, EC 1.11.1.8
   2 3,5-diiodo-L-tyrosine + H2O2 => dehydroalanine + 2 H2O + thyroxine  (cytosol)
   Genes: TPO

2722. 2-aminoacrylate aminohydrolase (MAR03974), EC 4.3.1.17, 4.3.1.19
   dehydroalanine + H2O => H+ + NH3 + pyruvate  (cytosol)
   Genes: SDS or SDSL or SRR

2723. MAR08062
   dehydroalanine + NADPH + PAPS => L-cysteate + NADP+ + PAP  (cytosol)
   Genes: SULT1A3

2724. 3-sulfo-L-alanine carboxy-lyase (taurine-forming) (MAR08065), EC 4.1.1.15, 4.1.1.29
   H+ + L-cysteate => CO2 + taurine  (cytosol)
   Genes: GAD1 or GAD2 or CSAD

2725. L-cysteate:2-oxoglutarate aminotransferase (reversible) (MAR08066_REV), EC 2.6.1.1, 2.6.1.3
   AKG + L-cysteate => 3-sulfopyruvate + glutamate  (cytosol)
   Genes: GOT1 or GOT2

2726. (R)-2-hydroxyacid:NAD+ oxidoreductase (reversible) (MAR08068_REV), EC 1.1.1.37
   3-sulfopyruvate + H+ + NADH => (S)-3-sulfolactate + NAD+  (cytosol)
   Genes: MDH1 or MDH1B

2727. (R)-2-hydroxyacid:NAD+ oxidoreductase (MAR08068), EC 1.1.1.37
   (S)-3-sulfolactate + NAD+ => 3-sulfopyruvate + H+ + NADH  (cytosol)
   Genes: MDH1 or MDH1B

2728. (reversible) (MAR06800_REV), EC 2.4.1.17
   thyroxine + UDP-glucuronate => 3,5,3,5-tetraiodo-L-thyronine-beta-D-glucuronoside + H+ + UDP  (cytosol)
   Genes: UGT2B10 or UGT2A3 or UGT2B28 or UGT3A1 or UGT2B4 or UGT1A6 or UGT3A2 or UGT2B7 or UGT2A1 or UGT2B15 or UGT2B17 or UGT2B11 or UGT1A5 or UGT1A9 or UGT1A1 or UGT1A8 or UGT1A10 or UGT1A3 or UGT1A7 or UGT1A4

2729. MAR06800, EC 2.4.1.17
   3,5,3,5-tetraiodo-L-thyronine-beta-D-glucuronoside + H+ + UDP => thyroxine + UDP-glucuronate  (cytosol)
   Genes: UGT2B10 or UGT2A3 or UGT2B28 or UGT3A1 or UGT2B4 or UGT1A6 or UGT3A2 or UGT2B7 or UGT2A1 or UGT2B15 or UGT2B17 or UGT2B11 or UGT1A5 or UGT1A9 or UGT1A1 or UGT1A8 or UGT1A10 or UGT1A3 or UGT1A7 or UGT1A4

2730. 3,3',5-triiodo-L-thyronine,iodide:acceptor oxidoreductase (iodinating) (reversible) (MAR06854_REV), EC 1.97.1.10
   NADPH + thyroxine => iodide + NADP+ + triiodothyronine  (cytosol)
   Genes: DIO2 or DIO1

2731. MAR06826, EC 1.97.1.10, 1.97.1.11
   3,3-diiodo-L-thyronine + iodide + NADP+ => NADPH + triiodothyronine  (cytosol)
   Genes: DIO3 or DIO2 or DIO1

2732. (reversible) (MAR06798_REV), EC 2.4.1.17
   triiodothyronine + UDP-glucuronate => 3,5,3-triiodo-L-thyronine-beta-D-glucuronoside + H+ + UDP  (cytosol)
   Genes: UGT2B10 or UGT2A3 or UGT2B28 or UGT3A1 or UGT2B4 or UGT1A6 or UGT3A2 or UGT2B7 or UGT2A1 or UGT2B15 or UGT2B17 or UGT2B11 or UGT1A5 or UGT1A9 or UGT1A1 or UGT1A8 or UGT1A10 or UGT1A3 or UGT1A7 or UGT1A4

2733. MAR06798, EC 2.4.1.17
   3,5,3-triiodo-L-thyronine-beta-D-glucuronoside + H+ + UDP => triiodothyronine + UDP-glucuronate  (cytosol)
   Genes: UGT2B10 or UGT2A3 or UGT2B28 or UGT3A1 or UGT2B4 or UGT1A6 or UGT3A2 or UGT2B7 or UGT2A1 or UGT2B15 or UGT2B17 or UGT2B11 or UGT1A5 or UGT1A9 or UGT1A1 or UGT1A8 or UGT1A10 or UGT1A3 or UGT1A7 or UGT1A4

2734. (reversible) (MAR06826_REV), EC 1.97.1.10, 1.97.1.11
   NADPH + triiodothyronine => 3,3-diiodo-L-thyronine + iodide + NADP+  (cytosol)
   Genes: DIO3 or DIO2 or DIO1

2735. MAR06828, EC 2.4.1.17
   3,3-diiodo-L-thyronine + UDP-glucuronate => 3,3-diiodo-L-thyronine-beta-D-glucuronoside + H+ + UDP  (cytosol)
   Genes: UGT2B10 or UGT2A3 or UGT2B28 or UGT3A1 or UGT2B4 or UGT1A6 or UGT3A2 or UGT2B7 or UGT2A1 or UGT2B15 or UGT2B17 or UGT2B11 or UGT1A5 or UGT1A9 or UGT1A1 or UGT1A8 or UGT1A10 or UGT1A3 or UGT1A7 or UGT1A4

2736. MAR06829, EC 2.8.2.-
   3,3-diiodo-L-thyronine + PAPS => 3,3-diiodo-L-thyronine-4-O-sulfate + H+ + PAP  (cytosol)
   Genes: NDST1 or UST or CHST10 or CHST8 or SULT4A1 or CHST5 or HS6ST1 or NDST4 or CHST4 or CHST7 or HS2ST1 or CHST9 or GAL3ST2 or NDST3 or NDST2 or HS6ST2 or SULT1B1 or CHST2 or GAL3ST3 or CHST6 or HS6ST3 or GAL3ST4 or SULT1C4 or SULT1C2

2737. MAR06831, EC 3.1.6.2
   3,3-diiodo-L-thyronine-4-O-sulfate + H2O => 3,3-diiodo-L-thyronine + H+ + sulfate  (cytosol)
   Genes: STS

2738. MAR06834, EC 1.97.1.10
   3,3-diiodo-L-thyronine + iodide + NADP+ => NADPH + reverse triiodthyronine  (cytosol)
   Genes: DIO2 or DIO1

2739. (reversible) (MAR06834_REV), EC 1.97.1.10
   NADPH + reverse triiodthyronine => 3,3-diiodo-L-thyronine + iodide + NADP+  (cytosol)
   Genes: DIO2 or DIO1

2740. MAR06840, EC 1.97.1.10
   3,5-diiodo-L-thyronine + iodide + NADP+ => NADPH + triiodothyronine  (cytosol)
   Genes: DIO2 or DIO1

2741. (reversible) (MAR06840_REV), EC 1.97.1.10
   NADPH + triiodothyronine => 3,5-diiodo-L-thyronine + iodide + NADP+  (cytosol)
   Genes: DIO2 or DIO1

2742. (reversible) (MAR06842_REV), EC 2.4.1.17
   3,5-diiodo-L-thyronine + UDP-glucuronate => 3,5-diiodo-L-thyronine-beta-D-glucuronoside + H+ + UDP  (cytosol)
   Genes: UGT2B10 or UGT2A3 or UGT2B28 or UGT3A1 or UGT2B4 or UGT1A6 or UGT3A2 or UGT2B7 or UGT2A1 or UGT2B15 or UGT2B17 or UGT2B11 or UGT1A5 or UGT1A9 or UGT1A1 or UGT1A8 or UGT1A10 or UGT1A3 or UGT1A7 or UGT1A4

2743. MAR06842, EC 2.4.1.17
   3,5-diiodo-L-thyronine-beta-D-glucuronoside + H+ + UDP => 3,5-diiodo-L-thyronine + UDP-glucuronate  (cytosol)
   Genes: UGT2B10 or UGT2A3 or UGT2B28 or UGT3A1 or UGT2B4 or UGT1A6 or UGT3A2 or UGT2B7 or UGT2A1 or UGT2B15 or UGT2B17 or UGT2B11 or UGT1A5 or UGT1A9 or UGT1A1 or UGT1A8 or UGT1A10 or UGT1A3 or UGT1A7 or UGT1A4

2744. MAR06844, EC 2.8.2.-
   3,5-diiodo-L-thyronine + PAPS => 3,5-diiodo-L-thyronine-4-O-sulfate + H+ + PAP  (cytosol)
   Genes: SULT1B1 or SULT1C2

2745. MAR06845, EC 3.1.6.2
   3,5-diiodo-L-thyronine-4-O-sulfate + H2O => 3,5-diiodo-L-thyronine + H+ + sulfate  (cytosol)
   Genes: STS

2746. MAR06848, EC 1.97.1.10
   3,5-diiodo-L-thyronine + NADPH => 3-monoiodo-L-thyronine + iodide + NADP+  (cytosol)
   Genes: DIO2 or DIO1

2747. (reversible) (MAR06848_REV), EC 1.97.1.10
   3-monoiodo-L-thyronine + iodide + NADP+ => 3,5-diiodo-L-thyronine + NADPH  (cytosol)
   Genes: DIO2 or DIO1

2748. MAR06850, EC 2.8.2.-
   3-monoiodo-L-thyronine + PAPS => 3-monoiodo-L-thyronine-4-O-sulfate + H+ + PAP  (cytosol)
   Genes: SULT1B1 or SULT1C2

2749. MAR06851, EC 3.1.6.2
   3-monoiodo-L-thyronine-4-O-sulfate + H2O => 3-monoiodo-L-thyronine + H+ + sulfate  (cytosol)
   Genes: STS

2750. 3,3',5-triiodo-L-thyronine,iodide:acceptor oxidoreductase (iodinating) (MAR06854), EC 1.97.1.10
   iodide + NADP+ + triiodothyronine => NADPH + thyroxine  (cytosol)
   Genes: DIO2 or DIO1

2751. iodide:hydrogen-peroxide oxidoreductase (MAR06988), EC 1.11.1.8
   2 H+ + H2O2 + 2 iodide => 2 H2O + iodine  (cytosol)
   Genes: TPO

2752. MAR08543, EC 1.11.1.8
   3-iodo-L-tyrosine + iodine => 3,5-diiodo-L-tyrosine + H+ + iodide  (cytosol)
   Genes: TPO

2753. MAR06796, EC 1.11.1.8
   3,5-diiodo-L-tyrosine + 3-iodo-L-tyrosine + H2O2 => dehydroalanine + 2 H2O + triiodothyronine  (cytosol)
   Genes: TPO

2754. MAR08534, EC 2.8.2.1
   PAPS + triiodothyronine => 3,5,3-triiodothyronine-4-sulfate + H+ + PAP  (cytosol)
   Genes: SULT1A1 or SULT1A2 or SULT1A4 or SULT1A3

2755. MAR06839, EC 3.1.6.2
   3,5,3-triiodothyronine-4-sulfate + H2O => H+ + reverse triiodthyronine + sulfate  (cytosol)
   Genes: STS

2756. (reversible) (MAR06836_REV), EC 2.4.1.17
   reverse triiodthyronine + UDP-glucuronate => 3,3,5-triiodo-L-thyronine-beta-D-glucuronoside + H+ + UDP  (cytosol)
   Genes: UGT2B10 or UGT2A3 or UGT2B28 or UGT3A1 or UGT2B4 or UGT1A6 or UGT3A2 or UGT2B7 or UGT2A1 or UGT2B15 or UGT2B17 or UGT2B11 or UGT1A5 or UGT1A9 or UGT1A1 or UGT1A8 or UGT1A10 or UGT1A3 or UGT1A7 or UGT1A4

2757. MAR06836, EC 2.4.1.17
   3,3,5-triiodo-L-thyronine-beta-D-glucuronoside + H+ + UDP => reverse triiodthyronine + UDP-glucuronate  (cytosol)
   Genes: UGT2B10 or UGT2A3 or UGT2B28 or UGT3A1 or UGT2B4 or UGT1A6 or UGT3A2 or UGT2B7 or UGT2A1 or UGT2B15 or UGT2B17 or UGT2B11 or UGT1A5 or UGT1A9 or UGT1A1 or UGT1A8 or UGT1A10 or UGT1A3 or UGT1A7 or UGT1A4

2758. MAR06838, EC 2.8.2.-
   PAPS + reverse triiodthyronine => 3,5,3-triiodothyronine-4-sulfate + H+ + PAP  (cytosol)
   Genes: SULT1B1 or SULT1C2

2759. MAR02461, EC 2.4.1.17
   9,10-hydroxyoctadec-12(Z)-enoate + UDP-glucuronate => 9-hydroxy-10-O-D-glucuronoside-(12Z)-octadecenoate + H+ + UDP  (cytosol)
   Genes: UGT2B10 or UGT2A3 or UGT2B28 or UGT3A1 or UGT2B4 or UGT1A6 or UGT3A2 or UGT2B7 or UGT2A1 or UGT2B15 or UGT2B17 or UGT2B11 or UGT1A5 or UGT1A9 or UGT1A1 or UGT1A8 or UGT1A10 or UGT1A3 or UGT1A7 or UGT1A4

2760. (reversible) (MAR02461_REV), EC 2.4.1.17
   9-hydroxy-10-O-D-glucuronoside-(12Z)-octadecenoate + H+ + UDP => 9,10-hydroxyoctadec-12(Z)-enoate + UDP-glucuronate  (cytosol)
   Genes: UGT2B10 or UGT2A3 or UGT2B28 or UGT3A1 or UGT2B4 or UGT1A6 or UGT3A2 or UGT2B7 or UGT2A1 or UGT2B15 or UGT2B17 or UGT2B11 or UGT1A5 or UGT1A9 or UGT1A1 or UGT1A8 or UGT1A10 or UGT1A3 or UGT1A7 or UGT1A4

2761. 9(10)-EpOME hydrolase (reversible) (MAR02459_REV), EC 3.3.2.9, 3.3.2.10
   9,10-hydroxyoctadec-12(Z)-enoate => 9(10)-EpOME + H2O  (cytosol)
   Genes: EPHX2 or EPHX1

2762. 9(10)-EpOME hydrolase (MAR02459), EC 3.3.2.9, 3.3.2.10
   9(10)-EpOME + H2O => 9,10-hydroxyoctadec-12(Z)-enoate  (cytosol)
   Genes: EPHX2 or EPHX1

2763. (reversible) (MAR02463_REV), EC 2.4.1.17
   9,10-hydroxyoctadec-12(Z)-enoate + UDP-glucuronate => 10-hydroxy-octadec-(12Z)-enoate-9-beta-D-glucuronide + H+ + UDP  (cytosol)
   Genes: UGT2B10 or UGT2A3 or UGT2B28 or UGT3A1 or UGT2B4 or UGT1A6 or UGT3A2 or UGT2B7 or UGT2A1 or UGT2B15 or UGT2B17 or UGT2B11 or UGT1A5 or UGT1A9 or UGT1A1 or UGT1A8 or UGT1A10 or UGT1A3 or UGT1A7 or UGT1A4

2764. MAR02463, EC 2.4.1.17
   10-hydroxy-octadec-(12Z)-enoate-9-beta-D-glucuronide + H+ + UDP => 9,10-hydroxyoctadec-12(Z)-enoate + UDP-glucuronate  (cytosol)
   Genes: UGT2B10 or UGT2A3 or UGT2B28 or UGT3A1 or UGT2B4 or UGT1A6 or UGT3A2 or UGT2B7 or UGT2A1 or UGT2B15 or UGT2B17 or UGT2B11 or UGT1A5 or UGT1A9 or UGT1A1 or UGT1A8 or UGT1A10 or UGT1A3 or UGT1A7 or UGT1A4

2765. MAR02467, EC 2.4.1.17
   12,13-hydroxyoctadec-9(z)-enoate + UDP-glucuronate => 12-hydroxy-13-O-D-glucuronoside-octadec-(9Z)-enoate + H+ + UDP  (cytosol)
   Genes: UGT2B10 or UGT2A3 or UGT2B28 or UGT3A1 or UGT2B4 or UGT1A6 or UGT3A2 or UGT2B7 or UGT2A1 or UGT2B15 or UGT2B17 or UGT2B11 or UGT1A5 or UGT1A9 or UGT1A1 or UGT1A8 or UGT1A10 or UGT1A3 or UGT1A7 or UGT1A4

2766. (reversible) (MAR02467_REV), EC 2.4.1.17
   12-hydroxy-13-O-D-glucuronoside-octadec-(9Z)-enoate + H+ + UDP => 12,13-hydroxyoctadec-9(z)-enoate + UDP-glucuronate  (cytosol)
   Genes: UGT2B10 or UGT2A3 or UGT2B28 or UGT3A1 or UGT2B4 or UGT1A6 or UGT3A2 or UGT2B7 or UGT2A1 or UGT2B15 or UGT2B17 or UGT2B11 or UGT1A5 or UGT1A9 or UGT1A1 or UGT1A8 or UGT1A10 or UGT1A3 or UGT1A7 or UGT1A4

2767. (reversible) (MAR02465_REV), EC 3.3.2.9, 3.3.2.10
   12,13-hydroxyoctadec-9(z)-enoate => 12(13)-EpOME + H2O  (cytosol)
   Genes: EPHX2 or EPHX1

2768. MAR02465, EC 3.3.2.9, 3.3.2.10
   12(13)-EpOME + H2O => 12,13-hydroxyoctadec-9(z)-enoate  (cytosol)
   Genes: EPHX2 or EPHX1

2769. MAR02469, EC 2.4.1.17
   12,13-hydroxyoctadec-9(z)-enoate + UDP-glucuronate => 12-O-D-glucuronoside-13-hydroxyoctadec-(9Z)-enoate + H+ + UDP  (cytosol)
   Genes: UGT2B10 or UGT2A3 or UGT2B28 or UGT3A1 or UGT2B4 or UGT1A6 or UGT3A2 or UGT2B7 or UGT2A1 or UGT2B15 or UGT2B17 or UGT2B11 or UGT1A5 or UGT1A9 or UGT1A1 or UGT1A8 or UGT1A10 or UGT1A3 or UGT1A7 or UGT1A4

2770. (reversible) (MAR02469_REV), EC 2.4.1.17
   12-O-D-glucuronoside-13-hydroxyoctadec-(9Z)-enoate + H+ + UDP => 12,13-hydroxyoctadec-9(z)-enoate + UDP-glucuronate  (cytosol)
   Genes: UGT2B10 or UGT2A3 or UGT2B28 or UGT3A1 or UGT2B4 or UGT1A6 or UGT3A2 or UGT2B7 or UGT2A1 or UGT2B15 or UGT2B17 or UGT2B11 or UGT1A5 or UGT1A9 or UGT1A1 or UGT1A8 or UGT1A10 or UGT1A3 or UGT1A7 or UGT1A4

2771. Glucuronosyltransferase (MAR02615), EC 2.4.1.17
   UDP-glucuronate + 3,5,3,5-Tetraiodothyroacetate => H+ + UDP + 3,5,3,5-Tetraiodothyroacetate-Beta-D-Glucuronoside  (cytosol)
   Genes: UGT1A1

2772. Glucuronosyltransferase (MAR02619), EC 2.4.1.17
   UDP-glucuronate + 3,3,5-Triiodothyroacetate => H+ + UDP + 3,3,5-Triiodothyroacetate-Beta-D-Glucuronoside  (cytosol)
   Genes: UGT1A1

2773. Glucuronosyltransferase (MAR02628), EC 2.4.1.17
   UDP-glucuronate + 3,5,3-Triiodothyroacetate => H+ + UDP + 3,5,3-Triiodothyroacetate-Beta-D-Glucuronoside  (cytosol)
   Genes: UGT1A1

2774. Glucuronosyltransferase (MAR02632), EC 2.4.1.17
   UDP-glucuronate + 3,5-Diiodothyroacetate => H+ + UDP + 3,5-Diiodothyroacetate-Beta-D-Glucuronoside  (cytosol)
   Genes: UGT1A1

2775. Glucuronosyltransferase (MAR03031), EC 2.4.1.17
   UDP-glucuronate + Rac-5,6-Epoxy-Retinoate => rac-5,6-epoxy-retinoyl-beta-D-glucuronide + UDP  (cytosol)
   Genes: UGT1A1

2776. Glucuronosyltransferase (MAR03169), EC 2.4.1.17
   UDP-glucuronate + 2-Hydroxyamino-3,8-Dimethylimidazo[4,5-F]Quinoxaline => H+ + UDP + 2-Hydroxyamino-Meiqx-N2-(Beta-1-Glucosiduronyl)-2-Hydroxyamino-3,8-Dimethylimidazo[4,5-F]Quinoxaline  (cytosol)
   Genes: UGT1A1

2777. MAR06495, EC 2.4.1.17
   3-carboxy-alpha-chromanol + UDP-glucuronate => alpha-CEHC-glucuronide + UDP  (cytosol)
   Genes: UGT2B10 or UGT2A3 or UGT2B28 or UGT3A1 or UGT2B4 or UGT1A6 or UGT3A2 or UGT2B7 or UGT2A1 or UGT2B15 or UGT2B17 or UGT2B11 or UGT1A5 or UGT1A9 or UGT1A1 or UGT1A8 or UGT1A10 or UGT1A3 or UGT1A7 or UGT1A4

2778. MAR06496, EC 3.2.1.31
   alpha-CEHC-glucuronide + H2O => 3-carboxy-alpha-chromanol + glucuronate + H+  (cytosol)
   Genes: KL or GUSB

2779. MAR06666, EC 2.4.1.17
   9-cis-retinoate + UDP-glucuronate => 9-cis-retinoyl-beta-D-glucuronide + UDP  (cytosol)
   Genes: UGT2B10 or UGT2A3 or UGT2B28 or UGT3A1 or UGT2B4 or UGT1A6 or UGT3A2 or UGT2B7 or UGT2A1 or UGT2B15 or UGT2B17 or UGT2B11 or UGT1A5 or UGT1A9 or UGT1A1 or UGT1A8 or UGT1A10 or UGT1A3 or UGT1A7 or UGT1A4

2780. MAR06668, EC 2.4.1.17
   4-oxo-9-cis-retinoate + UDP-glucuronate => 4-oxo-9-cis-retinoyl-beta-glucuronide + UDP  (cytosol)
   Genes: UGT2B10 or UGT2A3 or UGT2B28 or UGT3A1 or UGT2B4 or UGT1A6 or UGT3A2 or UGT2B7 or UGT2A1 or UGT2B15 or UGT2B17 or UGT2B11 or UGT1A5 or UGT1A9 or UGT1A1 or UGT1A8 or UGT1A10 or UGT1A3 or UGT1A7 or UGT1A4

2781. MAR00023
   11-cis-retinol [cytosol] + 18-hydroxy-all-trans-retinoate [cytosol] + 18-hydroxy-all-trans-retinoate [endoplasmic reticulum] + 4-hydroxyvitamin A1 [cytosol] + 4-hydroxyvitamin A1 [endoplasmic reticulum] + 4-OH-13-cis-retinal [cytosol] + 4-OH-13-cis-retinal [endoplasmic reticulum] + 4-OH-retinal [cytosol] + 4-OH-retinal [endoplasmic reticulum] + 4-oxo-13-cis-retinoate [endoplasmic reticulum] + 4-oxo-9-cis-retinal [cytosol] + 4-oxo-9-cis-retinal [endoplasmic reticulum] + 4-oxo-9-cis-retinoyl-beta-glucuronide [cytosol] + 4-oxo-9-cis-retinoyl-beta-glucuronide [endoplasmic reticulum] + 4-oxo-all-trans-retinoate [cytosol] + 4-oxo-all-trans-retinoate [endoplasmic reticulum] + 4-oxoretinol [cytosol] + 5,8-epoxy-13-cis-retinoate [cytosol] + 9-cis-retinol [cytosol] + N-retinylidene-N-retinylethanolamine [cytosol] => vitamin A derivatives [cytosol]

2782. (reversible) (MAR06668_REV), EC 2.4.1.17
   4-oxo-9-cis-retinoyl-beta-glucuronide + UDP => 4-oxo-9-cis-retinoate + UDP-glucuronate  (cytosol)
   Genes: UGT2B10 or UGT2A3 or UGT2B28 or UGT3A1 or UGT2B4 or UGT1A6 or UGT3A2 or UGT2B7 or UGT2A1 or UGT2B15 or UGT2B17 or UGT2B11 or UGT1A5 or UGT1A9 or UGT1A1 or UGT1A8 or UGT1A10 or UGT1A3 or UGT1A7 or UGT1A4

2783. MAR06670, EC 1.1.1.-
   4-oxo-9-cis-retinoate + H+ + NADPH => 9-cis-4-oxo-13,14-dihydro-retinoate + NADP+  (cytosol)
   Genes: HSD17B14 or HSD3B7 or DHRS2 or HTATIP2 or RDH10 or MDH1B or RDH12 or CBR4 or CTBP1 or RDH13 or BDH2 or HSD11B1L or SDR9C7 or SDR16C5 or HSD11B2 or SDR42E2 or SDR42E1 or WWOX or AKR1C1 or ADH5 or AKR1B10 or HSD17B11 or AKR1C4 or HSD17B8 or AKR1B15 or RDH14

2784. (reversible) (MAR06670_REV), EC 1.1.1.-
   9-cis-4-oxo-13,14-dihydro-retinoate + NADP+ => 4-oxo-9-cis-retinoate + H+ + NADPH  (cytosol)
   Genes: HSD17B14 or HSD3B7 or DHRS2 or HTATIP2 or RDH10 or MDH1B or RDH12 or CBR4 or CTBP1 or RDH13 or BDH2 or HSD11B1L or SDR9C7 or SDR16C5 or HSD11B2 or SDR42E2 or SDR42E1 or WWOX or AKR1C1 or ADH5 or AKR1B10 or HSD17B11 or AKR1C4 or HSD17B8 or AKR1B15 or RDH14

2785. MAR06679, EC 2.4.1.17
   13-cis-retinoate + UDP-glucuronate => 13-cis-retinoyl-glucuronide + UDP  (cytosol)
   Genes: UGT2B10 or UGT2A3 or UGT2B28 or UGT3A1 or UGT2B4 or UGT1A6 or UGT3A2 or UGT2B7 or UGT2A1 or UGT2B15 or UGT2B17 or UGT2B11 or UGT1A5 or UGT1A9 or UGT1A1 or UGT1A8 or UGT1A10 or UGT1A3 or UGT1A7 or UGT1A4

2786. MAR06685, EC 2.4.1.17
   5,6-epoxy-13-cis-retinoate + UDP-glucuronate => rac-5,6-epoxy-retinoyl-beta-D-glucuronide + UDP  (cytosol)
   Genes: UGT2B10 or UGT2A3 or UGT2B28 or UGT3A1 or UGT2B4 or UGT1A6 or UGT3A2 or UGT2B7 or UGT2A1 or UGT2B15 or UGT2B17 or UGT2B11 or UGT1A5 or UGT1A9 or UGT1A1 or UGT1A8 or UGT1A10 or UGT1A3 or UGT1A7 or UGT1A4

2787. MAR06704, EC 2.4.1.17
   4-hydroxy-all-trans-retinoate + UDP-glucuronate => H+ + rac-4-hydroxy-4-O-(beta-D-glucuronide)-all-trans-retinoate + UDP  (cytosol)
   Genes: UGT2B10 or UGT2A3 or UGT2B28 or UGT3A1 or UGT2B4 or UGT1A6 or UGT3A2 or UGT2B7 or UGT2A1 or UGT2B15 or UGT2B17 or UGT2B11 or UGT1A5 or UGT1A9 or UGT1A1 or UGT1A8 or UGT1A10 or UGT1A3 or UGT1A7 or UGT1A4

2788. UDP-glucuronate beta-D-glucuronosyltransferase (MAR07039), EC 2.4.1.17
   trichloroethanol + UDP-glucuronate => H+ + trichloroethanol glucuronide + UDP  (cytosol)
   Genes: UGT2B10 or UGT2A3 or UGT2B28 or UGT3A1 or UGT2B4 or UGT1A6 or UGT3A2 or UGT2B7 or UGT2A1 or UGT2B15 or UGT2B17 or UGT2B11 or UGT1A5 or UGT1A9 or UGT1A1 or UGT1A8 or UGT1A10 or UGT1A3 or UGT1A7 or UGT1A4

2789. MAR07065, EC 2.4.1.17
   4-(methylnitrosamino)-1-(3-pyridyl)-1-butanol + UDP-glucuronate => 4-(methylnitrosamino)-1-(3-pyridyl)-1-butanol glucuronide + UDP  (cytosol)
   Genes: UGT2B10 or UGT2A3 or UGT2B28 or UGT3A1 or UGT2B4 or UGT1A6 or UGT3A2 or UGT2B7 or UGT2A1 or UGT2B15 or UGT2B17 or UGT2B11 or UGT1A5 or UGT1A9 or UGT1A1 or UGT1A8 or UGT1A10 or UGT1A3 or UGT1A7 or UGT1A4

2790. MAR07066, EC 2.4.1.17
   4-(methylnitrosamino)-1-(3-pyridyl)-1-butanol + UDP-glucuronate => NNAL-N-glucuronide + UDP  (cytosol)
   Genes: UGT2B10 or UGT2A3 or UGT2B28 or UGT3A1 or UGT2B4 or UGT1A6 or UGT3A2 or UGT2B7 or UGT2A1 or UGT2B15 or UGT2B17 or UGT2B11 or UGT1A5 or UGT1A9 or UGT1A1 or UGT1A8 or UGT1A10 or UGT1A3 or UGT1A7 or UGT1A4

2791. MAR08727, EC 2.4.1.117
   H2O + UDP-glucuronate => D-glucuronate 1-phosphate + 2 H+ + UMP  (cytosol)
   Genes: ALG5

2792. MAR08728
   D-glucuronate 1-phosphate + H2O => glucuronate + Pi  (cytosol)

2793. (reversible) (MAR07865_REV), EC 2.7.4.14
   UMP + UTP => 2 UDP  (cytosol)
   Genes: CMPK1

2794. (reversible) (MAR07867_REV), EC 2.7.4.14
   GTP + UMP => GDP + UDP  (cytosol)
   Genes: CMPK1

2795. UDP-N-acetyl-D-glucosamine:lysosomal-enzyme N-acetylglucosaminephosphotransferase (reversible) (MAR09547_REV), EC 2.7.8.17
   lysosomal-enzyme-N-acetyl-D-glucosaminyl-phospho-D-mannose + UMP => lysosomal-enzyme-D-mannose + UDP-N-acetylglucosamine  (cytosol)
   Genes: GNPTAB

2796. UDP-N-acetyl-D-glucosamine:lysosomal-enzyme N-acetylglucosaminephosphotransferase (MAR09547), EC 2.7.8.17
   lysosomal-enzyme-D-mannose + UDP-N-acetylglucosamine => lysosomal-enzyme-N-acetyl-D-glucosaminyl-phospho-D-mannose + UMP  (cytosol)
   Genes: GNPTAB

2797. UDP-N-acetyl-D-glucosamine 2-epimerase (MAR04526), EC 5.1.3.14
   H2O + UDP-N-acetylglucosamine => H+ + N-acetyl-D-mannosamine + UDP  (cytosol)
   Genes: GNE

2798. ATP:N-acyl-D-mannosamine 6-phosphotransferase (MAR04528), EC 2.7.1.60
   ATP + N-acetyl-D-mannosamine => ADP + H+ + N-acetylmannosamine-6-phosphate  (cytosol)
   Genes: GNE

2799. phosphoenolpyruvate:N-acetyl-D-mannosamine-6-phosphate C-(1-carboxyvinyl)transferase (phosphate-hydrolysing, 2-carboxy-2-oxoethyl-forming) (MAR04529), EC 2.5.1.56, 2.5.1.57
   H2O + N-acetylmannosamine-6-phosphate + PEP => N-acetylneuraminate-9-phosphate + Pi  (cytosol)
   Genes: NANS

2800. N-Acetylneuraminate 9-phosphate phosphohydrolase (MAR04530), EC 3.1.3.29
   H2O + N-acetylneuraminate-9-phosphate => N-acetylneuraminate + Pi  (cytosol)
   Genes: NANP

2801. MAR08379, EC 2.4.1.198
   PI pool + UDP-N-acetylglucosamine => H+ + N-acetyl-D-glucosaminylphosphatidylinositol + UDP  (cytosol)
   Genes: (PIGQ and PIGH and PIGC and PIGA) or HERC3 or PYURF or PIGP or PIGY

2802. MAR08380, EC 3.5.1.89
   H2O + N-acetyl-D-glucosaminylphosphatidylinositol => 6-(alpha-D-glucosaminyl)-1-phosphatidyl-1D-myo-inositol + acetate  (cytosol)
   Genes: PIGL

2803. MAR08381, EC 2.3.-.-
   6-(alpha-D-glucosaminyl)-1-phosphatidyl-1D-myo-inositol + palmitoyl-CoA => CoA + glucosaminyl-acylphosphatidylinositol  (cytosol)
   Genes: PIGW

2804. UDP-glucuronate glucuronohydrolase (MAR08729), EC 4.1.1.35
   H2O + UDP-glucuronate => glucuronate + H+ + UDP  (cytosol)
   Genes: UXS1

2805. MAR09573, EC 2.4.1.17
   4-hydroxy-all-trans-retinyl-acetate + UDP-glucuronate => H+ + rac-4-hydroxy-4-O-(beta-D-glucuronide)-all-trans-retinyl-acetate + UDP  (cytosol)
   Genes: UGT2B10 or UGT2A3 or UGT2B28 or UGT3A1 or UGT2B4 or UGT1A6 or UGT3A2 or UGT2B7 or UGT2A1 or UGT2B15 or UGT2B17 or UGT2B11 or UGT1A5 or UGT1A9 or UGT1A1 or UGT1A8 or UGT1A10 or UGT1A3 or UGT1A7 or UGT1A4